Model Exported from COBRA Toolbox (emilpaulitz/PCM): MetaCyc:photosynthesis light reactions I (plastocyanin)
Organism: Arabidopsis thaliana
4 reactions and 2 genes.

1. Ferredoxin:NADP+ oxidoreductase, EC 1.18.1.2
   Nicotinamide adenine dinucleotide phosphate + H+, proton + 2 Reduced ferredoxin + 0.0190593 prot_Q8W493 => Nicotinamide adenine dinucleotide phosphate - reduced + 2 Oxidized ferredoxin  (chloroplast)
   Genes: FNR2 [At1g20020]
   KEGG R01195; MetaNetX MNXR99609

2. Ferredoxin:NADP+ oxidoreductase (reversible), EC 1.18.1.2
   Nicotinamide adenine dinucleotide phosphate - reduced + 2 Oxidized ferredoxin + 0.152474 prot_Q8W493 => Nicotinamide adenine dinucleotide phosphate + H+, proton + 2 Reduced ferredoxin  (chloroplast)
   Genes: FNR2 [At1g20020]
   KEGG R01195; MetaNetX MNXR99609

3. Ferredoxin:NADP+ oxidoreductase, EC 1.18.1.2
   Nicotinamide adenine dinucleotide phosphate + H+, proton + 2 Reduced ferredoxin + 0.0186694 prot_Q9FKW6 => Nicotinamide adenine dinucleotide phosphate - reduced + 2 Oxidized ferredoxin  (chloroplast)
   Genes: FNR1 [At5g66190]
   KEGG R01195; MetaNetX MNXR99609

4. Ferredoxin:NADP+ oxidoreductase (reversible), EC 1.18.1.2
   Nicotinamide adenine dinucleotide phosphate - reduced + 2 Oxidized ferredoxin + 0.149356 prot_Q9FKW6 => Nicotinamide adenine dinucleotide phosphate + H+, proton + 2 Reduced ferredoxin  (chloroplast)
   Genes: FNR1 [At5g66190]
   KEGG R01195; MetaNetX MNXR99609

Genes: FNR2, FNR1